One subsystem of Lreu_LR18 (Lactobacillus_reuteri_MM41A_GEM), a genome-scale metabolic model of Limosilactobacillus reuteri: 7 reactions and 5 genes.
The model file names no subsystems; reactions are grouped by the subsystem or pathway that their identifiers have in BiGG, VMH, KEGG or MetaCyc, so a group may be only a fragment of its pathway.

1. Hydroxymethylglutaryl CoA reductase, EC 1.1.1.34
   Coenzyme A + R Mevalonate + 2 Nicotinamide adenine dinucleotide phosphate ⇌ 2 H+ + Hydroxymethylglutaryl CoA + 2 Nicotinamide adenine dinucleotide phosphate - reduced  (cytosol)
   Genes: DKZ26_04505 or DKZ26_09805
   MetaNetX MNXR100659

2. Mevalonate kinase  atp, EC 2.7.1.36
   ATP + R Mevalonate → R 5 Phosphomevalonate + ADP + H+  (cytosol)
   Genes: DKZ26_02505
   Rhea 17065, 17066; KEGG R02245; MetaNetX MNXR101495

3. phosphomevalonate kinase, EC 2.7.4.2
   R 5 Phosphomevalonate + ATP → R 5 Diphosphomevalonate + ADP  (cytosol)
   Genes: DKZ26_02495

4. Diphosphomevalonate decarboxylase, EC 4.1.1.33
   R 5 Diphosphomevalonate + ATP → ADP + CO2 + Isopentenyl diphosphate + Phosphate  (cytosol)
   Genes: DKZ26_02500
   Rhea 23732, 23733; KEGG R01121; MetaNetX MNXR97776

5. mevalonate kinase (ctp), EC 2.7.1.36
   CTP + R Mevalonate → R 5 Phosphomevalonate + CDP + H+  (cytosol)
   Genes: DKZ26_02505

6. mevalonate kinase (gtp), EC 2.7.1.36
   GTP + R Mevalonate → R 5 Phosphomevalonate + GDP + H+  (cytosol)
   Genes: DKZ26_02505

7. mevalonate kinase (utp), EC 2.7.1.36
   R Mevalonate + UTP → R 5 Phosphomevalonate + H+ + UDP  (cytosol)
   Genes: DKZ26_02505

Genes: DKZ26_02500, DKZ26_04505, DKZ26_09805, DKZ26_02505, DKZ26_02495

Subsystem: Sterol Biosynthesis